One subsystem of myb71 (jotech/gapseq), a genome-scale metabolic model of an organism or community that the file does not name: 3 reactions and 45 genes.

reaction | equation | compartment | EC | gene rule | PMID
ATP phosphohydrolase (protein-secreting) | H2O + ATP => Phosphate + H+ + ADP | cytosol | 7.1.2.2 | MYb71_1_2322 or MYb71_1_120 or MYb71_1_1819 or MYb71_1_1940 or MYb71_1_2078 or MYb71_1_2240 or MYb71_1_250 or MYb71_1_2693 or MYb71_1_287 or MYb71_1_300 or MYb71_1_490 or MYb71_1_903 or MYb71_1_930 or MYb71_2_1049 or MYb71_2_1086 or MYb71_2_1100 or MYb71_2_1278 or MYb71_2_1299 or MYb71_2_1329 or MYb71_2_1424 or MYb71_2_1544 or MYb71_2_1548 or MYb71_2_1791 or MYb71_2_1985 or MYb71_2_2009 or MYb71_2_2108 or MYb71_2_480 or MYb71_2_557 or MYb71_2_578 or MYb71_2_666 or MYb71_2_763 or MYb71_2_865 or MYb71_2_904 or MYb71_2_946 or MYb71_2_954 or MYb71_2_983 | -
phosphate-transporting ATPase | H2O [cytosol] + ATP [cytosol] + Phosphate [extracellular space] => 2 Phosphate [cytosol] + H+ [cytosol] + ADP [cytosol] | several | 7.3.2.1 | MYb71_1_1819 or MYb71_1_2253 or MYb71_1_2693 or MYb71_1_287 or MYb71_1_300 or MYb71_2_1050 or MYb71_2_1051 or MYb71_2_1052 or MYb71_2_1274 or MYb71_2_1275 or MYb71_2_1276 or MYb71_2_480 or MYb71_2_694 or MYb71_2_904 or MYb71_2_946 | -
Arsenite transporter | H+ [extracellular space] + Arsenate [extracellular space] <=> H+ [cytosol] + Arsenate [cytosol] | several | - | MYb71_2_250 | -

Genes: MYb71_1_2322, MYb71_1_120, MYb71_1_1819, MYb71_1_1940, MYb71_1_2078, MYb71_1_2240, MYb71_1_250, MYb71_1_2693, MYb71_1_287, MYb71_1_300, MYb71_1_490, MYb71_1_903, MYb71_1_930, MYb71_2_1049, MYb71_2_1086, MYb71_2_1100, MYb71_2_1278, MYb71_2_1299, MYb71_2_1329, MYb71_2_1424, MYb71_2_1544, MYb71_2_1548, MYb71_2_1791, MYb71_2_1985, MYb71_2_2009, MYb71_2_2108, MYb71_2_480, MYb71_2_557, MYb71_2_578, MYb71_2_666, MYb71_2_763, MYb71_2_865, MYb71_2_904, MYb71_2_946, MYb71_2_954, MYb71_2_983, MYb71_1_2253, MYb71_2_1050, MYb71_2_1051, MYb71_2_1052, MYb71_2_1274, MYb71_2_1275, MYb71_2_1276, MYb71_2_694, MYb71_2_250

Subsystem: arsenate detoxification I